One subsystem of Path2Models BMID000000141655, a genome-scale metabolic model of Desulforudis audaxviator (strain MP104C): 38 reactions and 36 genes.
The model assigns no subsystems; reactions are grouped by the KEGG pathway of their KEGG reaction, so a group may be only a fragment of its pathway. Arrows are two-way because the pipeline did not curate directions.

- D-fructofuranose 1,6-bisphosphate(4-) <=> D-glyceraldehyde 3-phosphate + glycerone phosphate in the intracellular. D-fructose-1,6-bisphosphate D-glyceraldehyde-3-phosphate-lyase (glycerone-phosphate-forming) (EC 4.1.2.13), encoded by Daud_1839 or Daud_2175.
- H(+) + NADH(2-) + 3-phosphonato-D-glyceroyl phosphate(4-) <=> D-glyceraldehyde 3-phosphate + NAD(+) + phosphate in the intracellular. D-glyceraldehyde-3-phosphate:NAD+ oxidoreductase (phosphorylating) (EC 1.2.1.12, 1.2.1.13, 1.2.1.59), encoded by Daud_0302 or Daud_0881.
- glycerone phosphate <=> D-glyceraldehyde 3-phosphate in the intracellular. D-glyceraldehyde-3-phosphate aldose-ketose-isomerase (EC 5.3.1.1), encoded by Daud_0304.
- 2 H(+) + 3-phospho-D-glycerate + 2 reduced ferredoxin <=> 2 oxidized ferredoxin + H2O + D-glyceraldehyde 3-phosphate in the intracellular. D-glyceraldehyde-3-phosphate:ferredoxin oxidoreductase (EC 1.2.7.5, 1.2.7.6), encoded by Daud_0135 or Daud_0279.
- H(+) + 3-phosphonato-D-glyceroyl phosphate(4-) + NADPH <=> NADP(+) + D-glyceraldehyde 3-phosphate + phosphate in the intracellular. D-glyceraldehyde-3-phosphate:NADP+ oxidoreductase (phosphorylating) (EC 1.2.1.13, 1.2.1.59), encoded by Daud_0302 or Daud_0881.
- H2O + NADP(+) + D-glyceraldehyde 3-phosphate <=> 2 H(+) + 3-phospho-D-glycerate + NADPH in the intracellular. D-glyceraldehyde 3-phosphate:NADP+ oxidoreductase (EC 1.2.1.9), encoded by Daud_0135 or Daud_0279.
- 3-phospho-D-glycerate <=> 2-phospho-D-glycerate in the intracellular. 2-Phospho-D-glycerate 2,3-phosphomutase (EC 5.4.2.1, 5.4.2.4), encoded by Daud_0305 or Daud_1058 or Daud_1067.
- H2O + phosphoenolpyruvate <=> 2-phospho-D-glycerate in the intracellular. 2-phospho-D-glycerate hydro-lyase (phosphoenolpyruvate-forming) (EC 4.2.1.11), encoded by Daud_0306.
- 3-phosphonato-D-glyceroyl phosphate(4-) + ADP <=> 3-phospho-D-glycerate + ATP in the intracellular. ATP:3-phospho-D-glycerate 1-phosphotransferase (EC 2.7.2.3), encoded by Daud_0303.
- H(+) + NADPH + acetaldehyde <=> ethanol + NADP(+) in the intracellular. Ethanol:NADP+ oxidoreductase (EC 1.1.1.1, 1.1.1.184, 1.1.1.191, 1.1.1.2, 1.1.1.21, 1.1.1.215, 1.1.1.263, 1.1.1.265, 1.1.1.283, 1.1.1.71, 1.1.1.72, 1.1.1.79, 1.1.1.91), encoded by Daud_2043.
- H(+) + NADH(2-) + acetaldehyde <=> ethanol + NAD(+) in the intracellular. ethanol:NAD+ oxidoreductase (EC 1.1.1.1, 1.1.1.6, 1.1.1.71, 1.1.1.78), encoded by Daud_2043.
- 2 H(+) + 2 ferrocytochrome c + acetaldehyde <=> 2 ferricytochrome c + ethanol in the intracellular. ethanol:cytochrome c oxidoreductase (EC 1.1.2.8), encoded by Daud_2043.
- 2 H(+) + 2 a reduced cytochrome cL + acetaldehyde <=> ethanol + 2 Cytochrome cL in the intracellular. ethanol:cytochrome c oxidoreductase (EC 1.1.2.7), encoded by Daud_2043.
- H(+) + NADH(2-) + pyruvate <=> (S)-lactate + NAD(+) in the intracellular. (S)-Lactate:NAD+ oxidoreductase (EC 1.1.1.27), encoded by Daud_1522.
- H(+) + NADH(2-) + Enzyme N6-(lipoyl)lysine <=> dihydrolipoylprotein + NAD(+) in the intracellular. enzyme N6-(dihydrolipoyl)lysine:NAD+ oxidoreductase (EC 1.8.1.4), encoded by Daud_1606 or Daud_1607 or Daud_1608 or Daud_1609 or Daud_2072 or Daud_2075 or Daud_1962 or Daud_1963 or Daud_1964 or Daud_1965 or Daud_1966.
- dihydrolipoylprotein + acetyl-CoA(4-) <=> CoA + [Dihydrolipoyllysine-residue acetyltransferase] S-acetyldihydrolipoyllysine in the intracellular. acetyl-CoA:enzyme N6-(dihydrolipoyl)lysine S-acetyltransferase (EC 2.3.1.12), encoded by Daud_1962 or Daud_1963 or Daud_1964 or Daud_1965 or Daud_1966.
- H(+) + [Dihydrolipoyllysine-residue acetyltransferase] S-acetyldihydrolipoyllysine + Thiamine diphosphate <=> 2-Hydroxyethyl-ThPP + Enzyme N6-(lipoyl)lysine in the intracellular. R03270 (EC 1.2.4.1), encoded by Daud_1962 or Daud_1963 or Daud_1964 or Daud_1965 or Daud_1966.
- H(+) + H(+) + pyruvate + Thiamine diphosphate <=> CO(2) + 2-Hydroxyethyl-ThPP in the intracellular. pyruvate:thiamin diphosphate acetaldehydetransferase (decarboxylating) (EC 1.2.4.1, 2.2.1.6, 4.1.1.1), encoded by Daud_0352 or Daud_0353 or Daud_1962 or Daud_1963 or Daud_1964 or Daud_1965 or Daud_1966.
- CO(2) + ADP + phosphoenolpyruvate <=> ATP + oxaloacetate in the intracellular. ATP:oxaloacetate carboxy-lyase (transphosphorylating;phosphoenolpyruvate-forming) (EC 4.1.1.49), encoded by Daud_1563 or Daud_0773.
- H(+) + oxaloacetate + GTP <=> CO(2) + GDP(2-) + phosphoenolpyruvate in the intracellular. GTP:oxaloacetate carboxy-lyase (adding GTP;phosphoenolpyruvate-forming) (EC 4.1.1.32), encoded by Daud_0773 or Daud_1563.
- H(+) + CO(2) + reduced ferredoxin + acetyl-CoA(4-) <=> CoA + oxidized ferredoxin + pyruvate in the intracellular. pyruvate:ferredoxin 2-oxidoreductase (CoA-acetylating) (EC 1.2.7.-, 1.2.7.1), encoded by Daud_1962 or Daud_1963 or Daud_1964 or Daud_1965 or Daud_1966.
- pyruvate + ATP <=> H(+) + ADP + phosphoenolpyruvate in the intracellular. ATP:pyruvate 2-O-phosphotransferase (EC 2.7.1.40), encoded by Daud_1056 or Daud_0088.
- H(+) + CO(2) + phosphoenolpyruvate + IDP <=> ITP(3-) + oxaloacetate in the intracellular. ITP:oxaloacetate carboxy-lyase (adding ITP; phosphoenolpyruvate-forming) (EC 4.1.1.32, 4.1.1.49), encoded by Daud_0773 or Daud_1563.
- H(+) + D-fructofuranose 1,6-bisphosphate(4-) + ADP <=> ATP + beta-D-fructofuranose 6-phosphate(2-) in the intracellular. ATP:D-fructose-6-phosphate 1-phosphotransferase (EC 2.7.1.11), encoded by Daud_1055 or Daud_1116 or Daud_1839.
- H2O + D-fructofuranose 1,6-bisphosphate(4-) <=> beta-D-fructofuranose 6-phosphate(2-) + phosphate in the intracellular. D-Fructose-1,6-bisphosphate 1-phosphohydrolase (EC 3.1.3.11), encoded by Daud_1839 or Daud_1055 or Daud_1116.
- beta-D-fructofuranose 6-phosphate(2-) <=> alpha-D-glucose 6-phosphate(2-) in the intracellular. alpha-D-Glucose 6-phosphate ketol-isomerase (EC 5.3.1.9), encoded by Daud_0299.
- alpha-D-glucose 6-phosphate(2-) <=> beta-D-glucose 6-phosphate(2-) in the intracellular. alpha-D-Glucose 6-phosphate ketol-isomerase (EC 5.1.3.15, 5.3.1.9), encoded by Daud_0299.
- beta-D-fructofuranose 6-phosphate(2-) <=> beta-D-glucose 6-phosphate(2-) in the intracellular. D-glucose-6-phosphate aldose-ketose-isomerase (EC 5.3.1.9), encoded by Daud_0299.
- H(+) + beta-D-glucose 6-phosphate(2-) + ADP <=> beta-D-glucose + ATP in the intracellular. ATP:beta-D-glucose 6-phosphotransferase (EC 2.7.1.1, 2.7.1.2), encoded by Daud_0297.
- beta-D-glucose + an oligophosphate <=> an oligophosphate + beta-D-glucose 6-phosphate(2-) in the intracellular. Polyphosphate:D-glucose 6-phosphotransferase (EC 2.7.1.63), encoded by Daud_0297.
- an oligophosphate + alpha-D-glucose <=> an oligophosphate + alpha-D-glucose 6-phosphate(2-) in the intracellular. Polyphosphate:D-glucose 6-phosphotransferase (EC 2.7.1.63), encoded by Daud_0297.
- H(+) + alpha-D-glucose 6-phosphate(2-) + ADP <=> ATP + alpha-D-glucose in the intracellular. ATP:alpha-D-glucose 6-phosphotransferase (EC 2.7.1.1, 2.7.1.2), encoded by Daud_0297.
- H2O + alpha-D-glucose 6-phosphate(2-) <=> phosphate + alpha-D-glucose in the intracellular. alpha-D-Glucose 6-phosphate phosphohydrolase (EC 3.1.3.9), encoded by Daud_0297.
- H(+) + AMP + alpha-D-glucose 6-phosphate(2-) <=> ADP + alpha-D-glucose in the intracellular. ADP:D-glucose 6-phosphotransferase (EC 2.7.1.147), encoded by Daud_0297.
- H(+) + AMP + beta-D-glucose 6-phosphate(2-) <=> beta-D-glucose + ADP in the intracellular. ADP:D-glucose 6-phosphotransferase (EC 2.7.1.147), encoded by Daud_0297.
- H(+) + AMP + D-fructofuranose 1,6-bisphosphate(4-) <=> ADP + beta-D-fructofuranose 6-phosphate(2-) in the intracellular. ADP:D-fructose-6-phosphate 1-phosphotransferase (EC 2.7.1.146), encoded by Daud_1055 or Daud_1116 or Daud_1839.
- diphosphate(3-) + AMP + acetyl-CoA(4-) <=> CoA + acetate + ATP in the intracellular. Acetate:CoA ligase (AMP-forming) (EC 6.2.1.1), encoded by Daud_1572.
- CoA + acetate + ATP <=> acetyl-CoA(4-) + ADP + phosphate in the intracellular. Acetate:CoA ligase (ADP-forming) (EC 6.2.1.13), encoded by Daud_1572.

Subsystem: Glycolysis / Gluconeogenesis